# Peroxisome - Burkholderia sp. PAMC 26561
KEGG pathway bum04146
Organism: Burkholderia sp. PAMC 26561 (Prokaryotes > Bacteria > Betaproteobacteria > Burkholderia)
Genes are placed on KEGG's reference pathway by orthology. The organism may not use every step.
Class: Cellular Processes > Transport and catabolism

## Genes
* AXG89_35610: carnitine dehydratase [K01796; EC 5.1.99.4]
* AXG89_02860: AMP-binding protein [K01897; EC 6.2.1.3]
* AXG89_03575: long-chain fatty acid--CoA ligase [K01897; EC 6.2.1.3]
* AXG89_34910: NADH pyrophosphatase [K03426; EC 3.6.1.22]
* AXG89_35975: serine--glyoxylate aminotransferase [K00830; EC 2.6.1.44, 2.6.1.45, 2.6.1.51]
* AXG89_09260: isocitrate dehydrogenase [K00031; EC 1.1.1.42]
* AXG89_38095: isocitrate dehydrogenase [K00031; EC 1.1.1.42]
* AXG89_06555: hydroxymethylglutaryl-CoA lyase [K01640; EC 4.1.3.4]
* AXG89_16970: hydroxymethylglutaryl-CoA lyase [K01640; EC 4.1.3.4]
* AXG89_08255: catalase [K03781; EC 1.11.1.6]
* katE (AXG89_18235): catalase HPII [K03781; EC 1.11.1.6]
* AXG89_23845: catalase [K03781; EC 1.11.1.6]
* AXG89_28845: catalase [K03781; EC 1.11.1.6]
* AXG89_34090: caspase [K03781; EC 1.11.1.6]
* AXG89_35200: catalase [K03781; EC 1.11.1.6]
* AXG89_09780: superoxide dismutase [K04565; EC 1.15.1.1]
* AXG89_02765: superoxide dismutase [K04564; EC 1.15.1.1]
* AXG89_39080: superoxide dismutase [K04564; EC 1.15.1.1]
